# Isoleucine Biosynthesis (SMP0403944)

Organism: Escherichia coli O55:H7 str. CB9615
Category: Metabolite Pathway / Metabolic
Propagated by homology from SMP0000838

## Summary
Isoleucine biosynthesis begins with L-threonine from the threonine biosynthesis pathway. L-threonine interacts with threonine dehydratase biosynthetic releasing water, a hydrogen ion and (2Z)-2-aminobut-2-enoate. The latter is isomerized into a 2-iminobutanoate which interacts with water and a hydrogen ion spontaneously, resulting in the release of ammonium and 2-ketobutyric acid. 2-ketobutyric acid reacts with pyruvic acid and hydrogen ions through an acetohydroxybutanoate synthase / acetolactate synthase 2 resulting in carbon dioxide and (S)-2-Aceto-2-hydroxybutanoic acid. (S)-2-Aceto-2-hydroxybutanoic acid is reduced by an NADPH driven acetohydroxy acid isomeroreductase releasing NADP and acetohydroxy acid isomeroreductase. The latter compound is dehydrated by a dihydroxy acid dehydratase resulting in 3-methyl-2-oxovaleric acid. This compound reacts in a reversible reaction with L-glutamic acid through a Branched-chain-amino-acid aminotransferase resulting in oxoglutaric acid and L-isoleucine. L-isoleucine can also be transported into the cytoplasm through two different methods: a branched chain amino acid ABC transporter or a branched chain amino acid transporter BrnQy.

## References
PMID 2473940, PMID 3315862, PMID 3550695, PMID 3897211, PMID 1569580, PMID 2989782, PMID 2989781, PMID 7686882, PMID 6308579, PMID 1630901, PMID 9278503, PMID 3003115, PMID 1379743, PMID 7771772, PMID 392469